Citrate cycle (TCA cycle) in Saccharomyces cerevisiae S288C
Subsystem of Model Exported from COBRA Toolbox (hongzhonglu/yeast_GEM_multi_omics_analysis), a genome-scale metabolic model of Saccharomyces cerevisiae S288C. It holds 16 reactions and 22 genes.

reaction | equation | compartment | EC | gene rule | PMID
citrate to cis-aconitate(3-), cytoplasmic | citrate <=> cis-aconitate + H2O | cytoplasm | - | ACO1 | -
cis-aconitate(3-) to isocitrate | cis-aconitate + H2O <=> isocitrate | cytoplasm | - | ACO1 | -
fumarase, cytoplasmic | fumarate + H2O <=> (S)-malate | cytoplasm | - | FUM1 | -
malate dehydrogenase, cytoplasmic | (S)-malate + NAD <=> H+ + NADH + oxaloacetate | cytoplasm | - | MDH2 | -
malate dehydrogenase, peroxisomal | (S)-malate + NAD <=> H+ + NADH + oxaloacetate | cytoplasm | - | MDH3 | -
cis-aconitate(3-) to isocitrate | cis-aconitate + H2O <=> isocitrate | cytoplasm | - | ACO1 | -
isocitrate dehydrogenase (NAD+) | isocitrate + NAD => 2-oxoglutarate + carbon dioxide + NADH | cytoplasm | - | IDH1 and IDH2 | -
oxoglutarate dehydrogenase (lipoamide) | 2-oxoglutarate + H+ + lipoamide => carbon dioxide + S(8)-succinyldihydrolipoamide | cytoplasm | - | (KGD2 and LPD1 and KGD1 and KGD4) or (KGD2 and LPD1 and KGD1) | -
oxoglutarate dehydrogenase (dihydrolipoamide S-succinyltransferase) | coenzyme A + S(8)-succinyldihydrolipoamide => dihydrolipoamide + succinyl-CoA | cytoplasm | - | (KGD2 and LPD1 and KGD1 and KGD4) or (KGD2 and LPD1 and KGD1) | -
succinate-CoA ligase (ADP-forming) | ADP + phosphate + succinyl-CoA => ATP + coenzyme A + succinate | cytoplasm | - | LSC2 and LSC1 | -
succinate dehydrogenase (ubiquinone-6) | succinate + ubiquinone-6 <=> fumarate + ubiquinol-6 | cytoplasm | - | (SDH4 and SDH9 and SDH3 and SDH2) or (SDH4 and SDH3 and SDH1 and SDH2) or (SHH4 and SDH9 and SDH3 and SDH2) | -
fumarase | fumarate + H2O <=> (S)-malate | cytoplasm | - | FUM1 | -
malate dehydrogenase | (S)-malate + NAD <=> H+ + NADH + oxaloacetate | cytoplasm | - | MDH1 | -
citrate synthase | acetyl-CoA + H2O + oxaloacetate => citrate + coenzyme A + H+ | cytoplasm | - | CIT1 or CIT3 | -
citrate to cis-aconitate(3-) | citrate <=> cis-aconitate + H2O | cytoplasm | - | ACO1 | -
isocitrate dehydrogenase | isocitrate + NADP(+) => 2-oxoglutarate + carbon dioxide + NADPH | cytoplasm | - | IDP1 | -

Genes: ACO1, CIT1, CIT3, FUM1, IDH1, IDH2, MDH1, MDH2, MDH3, KGD2, LPD1, KGD1, KGD4, SDH4, SDH9, SDH3, SDH2, SDH1, SHH4, LSC2, LSC1, IDP1